Steroid metabolism in Bacillus cereus BAG1X1 1
Subsystem of AGORA2 Bacillus cereus BAG1X1 1, a genome-scale metabolic model of Bacillus cereus BAG1X1 1, version 2.01. It holds 3 reactions and 3 genes.

1. Acetyl-CoA:cortisol O-acetyltransferase
   Acetyl-CoA + cortisol ⇌ Coenzyme A + Hydrocortisone acetate  (cytosol)
   Genes: WP_000476495.1

2. 3alpha,7alpha,24-trihydroxy-5beta-cholestanoyl-CoA oxidoreductase (NAD)
   25(S)-trihydroxycoprostanoyl-CoA + Nicotinamide adenine dinucleotide ⇌ 3a,7a-Dihydroxy-5b-24-oxocholestanoyl-CoA + proton + Nicotinamide adenine dinucleotide - reduced  (cytosol)
   Genes: ICC_RS02725

3. cholesterol ester acylhydrolase
   Water + cholesterol ester ⇌ R total 2 position + cholesterol + proton  (cytosol)
   Genes: ICC_RS14860

Genes: WP_000476495.1, ICC_RS02725, ICC_RS14860